# Cardiolipin Biosynthesis CL(14:1(9Z)/16:0/18:0/18:1(11Z)) (SMP0010184, PW011042)

Organism: Saccharomyces cerevisiae
Category: Metabolic

## Description
The biosynthesis of cardiolipin (CL) begins in the endoplasmic reticulum. Glycerone phosphate interacts with an NADPH resulting in the release of NADP and glycerol 3-phosphate. Glycerol 3-phosphate reacts with glycerol-3-phosphate O-acyltransferase resulting in the release of 1-acyl-sn-glycerol 3-phosphate (lysophosphatidic acid or LysoPA). The resulting compound reacts with an acyl-CoA via lysophosphatidate acyltransferase, resulting in the release of a phosphatidic acid (PA or 1,2-diacyl-sn-glycerol 3-phosphate). Phosphatidic acid is transported to the mitochondrial outer membrane. Once in, it gets transported into the mitochondrial inner membrane. The phosphatidic acid reacts with cytidine triphosphate through a phosphatidate cytidyltransferase resulting in the release of a CDP-diacylglycerol (CDP-DG). The resulting compound reacts with a glycerol 3-phosphate through a CDP-diacylglycerol-glycerol-3-phosphate 3-phosphatidyltransferase resulting in the release of cytidine monophosphate and phosphatidylglycerophosphate (PGP). PGP reacts with phosphatidylglycerophosphatase GEP4 resulting in the release of phosphatidylglycerol (PG). PG reacts with a CDP-DG through a cardiolipin synthase resulting in the release of CL and cytidine monophosphate. Cardiolipin remodelling begins with the removal of an acyl chain to form 1-monolysocardiolipin (1-MLCL) via the lipase Cld1p. This is followed by the enzyme Taz1p transferring an acyl chain from a phospholipid (e.g. phosphatidylcholine) to reform cardiolipin.

## Steps
1. Hydrogen Ion + Glycerone phosphate + NADPH => NADP + Glycerol 3-phosphate
2. (2E)-Hexadecenoyl-CoA + Glycerol 3-phosphate => Coenzyme A + 1-palmitoylglycerol 3-phosphate; catalyst: Glycerol-3-phosphate O-acyltransferase (GPT2, SCT1)
3. Palmityl-CoA + 1-palmitoylglycerol 3-phosphate => Coenzyme A + PA(14:1(9Z)/16:0); catalyst: oleoyl-CoA: lysophosphatidate acyltransferase (LOA1, ALE1, TGL4, SLC1, TGL5)
4. Transport: PA(14:1(9Z)/16:0) [Mitochondrial Outer Membrane] => PA(14:1(9Z)/16:0) [Inner Membrane]; transporter: Ups1/Mdm35p heterodimer (UPS1, MDM35)
5. Transport: PA(14:1(9Z)/16:0) [Endoplasmic Reticulum] => PA(14:1(9Z)/16:0) [Mitochondrial Outer Membrane]; transporter: ERMES COMPLEX (MMM1, MDM12, MDM10, MDM34)
6. Cytidine triphosphate + Hydrogen Ion + PA(14:1(9Z)/16:0) => Pyrophosphate + CDP-DG(14:1(9Z)/16:0); catalyst: Phosphatidate cytidylyltransferase (CDS1, TAM41); EC 2.7.7.41
7. CDP-DG(14:1(9Z)/16:0) + Glycerol 3-phosphate => Cytidine monophosphate + PGP(14:1(9Z)/16:0) + Hydrogen Ion; catalyst: CDP-diacylglycerol--glycerol-3-phosphate 3-phosphatidyltransferase (PGS1); EC 2.7.8.5
8. Water + PGP(14:1(9Z)/16:0) => PG(14:1(9Z)/16:0) + Phosphate; catalyst: Phosphatidylglycerophosphatase GEP4, mitochondrial (GEP4); EC 3.1.3.27
9. PG(14:1(9Z)/16:0) + CDP-DG(18:0/18:1(11Z)) => Cytidine monophosphate + Hydrogen Ion + CL(14:1(9Z)/16:0/18:0/18:1(11Z)); catalyst: Cardiolipin synthase (CMP-forming) (CRD1); EC 2.7.8.41
10. CL(14:1(9Z)/16:0/18:0/18:1(11Z)) => CL(14:1(9Z)/16:0/18:0/18:1(11Z)) (the change is not specified)
11. CL(14:1(9Z)/16:0/18:0/18:1(11Z)) => 1-MLCL(0:0/16:0/16:0/16:0); catalyst: lipase Cldp1 (CENPK1137D_3078)
12. 1-MLCL(0:0/16:0/16:0/16:0) => 2-MLCL(16:0/16:0/16:0/0:0)
13. 2-MLCL(16:0/16:0/16:0/0:0) => 2-MLCL(16:0/16:0/16:0/0:0) (the change is not specified)
14. 2-MLCL(16:0/16:0/16:0/0:0) => CL(14:1(9Z)/16:0/18:0/18:1(11Z)); catalyst: transacylase Taz1p (CENPK1137D_1833)

## Proteins
Glycerol-3-phosphate O-acyltransferase 2 (GPT2, P36148); Glycerol-3-phosphate O-acyltransferase 1 (SCT1, P32784); acyl-CoA:lyso-phospholipid acyltransferase (ALE1, Q08548); Probable 1-acyl-sn-glycerol-3-phosphate acyltransferase (SLC1, P33333); Lipase 4 (TGL4, P36165); Lysophosphatidic acid:oleoyl-CoA acyltransferase 1 (LOA1, Q06508); Lipase 5 (TGL5, Q12043); CDP-diacylglycerol--glycerol-3-phosphate 3-phosphatidyltransferase (PGS1, P25578); Phosphatidate cytidylyltransferase, mitochondrial (TAM41, P53230); Phosphatidylglycerophosphatase GEP4, mitochondrial (GEP4, P38812); Protein UPS1, mitochondrial (UPS1, Q05776); Mitochondrial distribution and morphology protein 34 (MDM34, P53083); Phosphatidate cytidylyltransferase (CDS1, P38221); Mitochondrial distribution and morphology protein 35 (MDM35, O60200); Maintenance of mitochondrial morphology protein 1 (MMM1, P41800); Mitochondrial distribution and morphology protein 10 (MDM10, P18409); Mitochondrial distribution and morphology protein 12 (MDM12, Q92328); Cardiolipin synthase (CMP-forming) (CRD1, Q07560); lipase Cldp1 (CENPK1137D_3078, N1P9W4); transacylase Taz1p (CENPK1137D_1833, N1NWI7)

## Metabolites
(2E)-Hexadecenoyl-CoA; 1-MLCL(0:0/16:0/16:0/16:0); 1-palmitoylglycerol 3-phosphate; 2-MLCL(16:0/16:0/16:0/0:0); CDP-DG(14:1(9Z)/16:0); CDP-DG(18:0/18:1(11Z)); CL(14:1(9Z)/16:0/18:0/18:1(11Z)); Coenzyme A; Cytidine monophosphate; Cytidine triphosphate; Glycerol 3-phosphate; Glycerone phosphate; Hydrogen Ion; NADP; NADPH; PA(14:1(9Z)/16:0); PG(14:1(9Z)/16:0); PGP(14:1(9Z)/16:0); Palmityl-CoA; Phosphate; Pyrophosphate; Water